One subsystem of Clostridium_ramosum (ChildrenGutMicrobialGEMs), a genome-scale metabolic model of an organism that the file does not name: 12 reactions.

1. CoA:apo-[acyl-carrier-protein] pantetheinephosphotransferase, EC 2.7.8.-
   CoA + apo-ACP ⇌ ACP + Adenosine 3-5-bisphosphate  (cytosol)

2. 2,3-Dihydroxy-3-methylbutanoate:NADP+ oxidoreductase (isomerizing), EC 1.1.1.86
   H+ + NADPH + ALCTT ⇌ NADP + 2,3-Dihydroxy-isovalerate  (cytosol)

3. 2,3-Dihydroxy-3-methylbutanoate hydro-lyase, EC 4.2.1.9
   2,3-Dihydroxy-isovalerate → H2O + 3-Methyl-2-oxobutanoate  (cytosol)

4. 5,10-Methylenetetrahydrofolate:3-methyl-2-oxobutanoate, EC 2.1.2.11
   H2O + 3-Methyl-2-oxobutanoate + 5-10-Methylenetetrahydrofolate → Tetrahydrofolate + 2-Dehydropantoate  (cytosol)
   Genes: unknown gene

5. Pantoate NADP 2 oxidoreductase, EC 1.1.1.169
   NADP + Pantoate ⇌ H+ + NADPH + 2-Dehydropantoate  (cytosol)

6. Pantothenate amidohydrolase, EC 3.5.1.22
   Pantoate + beta-Alanine → H2O + PAN  (cytosol)
   Genes: unknown gene

7. ATP:pantothenate 4'-phosphotransferase, EC 2.7.1.33
   ATP + PAN ⇌ ADP + 4-phosphopantothenate  (cytosol)

8. phosphopantothenate-cysteine ligase, EC 6.3.2.5
   L-Cysteine + CTP + 4-phosphopantothenate → PPi + CMP + (R)-4'-Phosphopantothenoyl-L-cysteine  (cytosol)

9. N-[(R)-4'-Phosphopantothenoyl]-L-cysteine carboxy-lyase, EC 4.1.1.36
   H+ + (R)-4'-Phosphopantothenoyl-L-cysteine → CO2 + Phosphopantetheine  (cytosol)

10. ATP:pantetheine-4'-phosphate adenylyltransferase, EC 2.7.7.3
   ATP + Phosphopantetheine ⇌ PPi + Dephospho-CoA  (cytosol)

11. ATP:dephospho-CoA 3'-phosphotransferase, EC 2.7.1.24
   ATP + Dephospho-CoA → ADP + CoA  (cytosol)

12. 4 Phosphopantothenate L cysteine ligase, EC 6.3.2.5
   ATP + L-Cysteine + 4-phosphopantothenate → PPi + (R)-4'-Phosphopantothenoyl-L-cysteine + AMP  (cytosol)

Subsystem: Pantothenate and CoA biosynthesis